Lactobacillus plantarum strain Nizo1837 (Tjmoutinho/Lactobacillus): Starch and sucrose metabolism
Organism: Lactiplantibacillus plantarum
10 reactions and 17 genes.
The model file names no subsystems; reactions are grouped by the subsystem or pathway that their identifiers have in BiGG, VMH, KEGG or MetaCyc, so a group may be only a fragment of its pathway.

1. ATP:alpha-D-glucose-1-phosphate adenylyltransferase, EC 2.7.7.27
   ATP + Glucose-1-phosphate <=> PPi + ADPglucose  (cytosol)
   Genes: 1590_._264_._peg_._693 and 1590_._264_._peg_._694

2. alpha,alpha-Trehalose:orthophosphate beta-D-glucosyltransferase, EC 2.4.1.64
   Phosphate + TRHL <=> D-Glucose + beta-D-Glucose 1-phosphate  (cytosol)
   Genes: 1590_._264_._peg_._1533 or 1590_._264_._peg_._2693 or 1590_._264_._peg_._538

3. Maltose:phosphate 1-beta-D-glucosyltransferase, EC 2.4.1.8
   Phosphate + Maltose <=> D-Glucose + beta-D-Glucose 1-phosphate  (cytosol)
   Genes: 1590_._264_._peg_._1533 or 1590_._264_._peg_._2693 or 1590_._264_._peg_._538

4. alpha,alpha-Trehalose-6-phosphate phosphoglucohydrolase, EC 3.2.1.122, 3.2.1.93
   H2O + Trehalose 6-phosphate <=> D-Glucose + D-glucose-6-phosphate  (cytosol)
   Genes: 1590_._264_._peg_._1941 or 1590_._264_._peg_._467

5. Maltodextrin glucosidase (maltotriose), EC 2.4.1.8, 3.2.1.20
   H2O + Amylotriose <=> D-Glucose + Maltose  (cytosol)
   Genes: 1590_._264_._peg_._528 or 1590_._264_._peg_._531 or 1590_._264_._peg_._545

6. maltose glucohydrolase, EC 3.2.1.20
   H2O + Maltose => 2 D-Glucose  (cytosol)
   Genes: (1590_._264_._peg_._528 or 1590_._264_._peg_._531 or 1590_._264_._peg_._545) or 1590_._264_._peg_._3037 or 1590_._264_._peg_._767

7. beta-D-Glucose 1-phosphate 1,6-phosphomutase, EC 5.4.2.6
   beta-D-Glucose 1-phosphate <=> beta-D-Glucose 6-phosphate  (cytosol)
   Genes: (1590_._264_._peg_._2695 or 1590_._264_._peg_._637 or 1590_._264_._peg_._687) or (1590_._264_._peg_._2695 or 1590_._264_._peg_._637 or 1590_._264_._peg_._687)

8. cellobiose glucohydrolase, EC 3.2.1.21
   H2O + CELB => 2 beta-D-Glucose  (cytosol)
   Genes: 1590_._264_._peg_._769

9. 3-phospho-D-glyceroyl-phosphate:alpha-D-glucose-1-phosphate 6-phosphotransferase, EC 2.7.1.106
   H+ + Glucose-1-phosphate + 1,3-Bisphospho-D-glycerate <=> 3-Phosphoglycerate + alpha-D-glucose-1,6-biphosphate  (cytosol)
   Genes: 1590_._264_._peg_._307

10. cellobiose glucohydrolase, EC 3.2.1.21, 3.2.1.74
   H2O + CELB => 2 D-Glucose  (cytosol)
   Genes: 1590_._264_._peg_._769

Genes: 1590_._264_._peg_._528, 1590_._264_._peg_._531, 1590_._264_._peg_._545, 1590_._264_._peg_._3037, 1590_._264_._peg_._767, 1590_._264_._peg_._693, 1590_._264_._peg_._694, 1590_._264_._peg_._1533, 1590_._264_._peg_._2693, 1590_._264_._peg_._538, 1590_._264_._peg_._769, 1590_._264_._peg_._307, 1590_._264_._peg_._2695, 1590_._264_._peg_._637, 1590_._264_._peg_._687, 1590_._264_._peg_._1941, 1590_._264_._peg_._467